MDAMB_231 (SysBioChalmers/EnzymeConstrained_humanModels): Protein modification
Organism: Homo sapiens
4 reactions and 132 genes.

reaction | equation | compartment | EC | gene rule | PMID
HMR_7621 | arginine => [protein]-L-arginine + H+ + H2O | cytosol | - | - | -
HMR_7622 | [protein]-L-arginine + H2O => [protein]-L-citrulline + NH3 | cytosol | 3.5.3.15 | PADI1 or PADI6 | -
HMR_7617 | [protein]-L-tyrosine + ATP => [protein]-tyrosine-phosphate + ADP | cytosol | 2.7.10.1, 2.7.10.2, 2.7.12.1, 2.7.12.2 | (ERBB2 and EGFR) or (MAP2K2 and MAP2K1) or DYRK4 or FYN or CLK1 or MUSK or MAP2K3 or STYK1 or TNK2 or LTK or ERBB3 or MAP2K4 or FGFR3 or TESK2 or TXK or MAP2K7 or FGFR1 or TYRO3 or JAK2 or ABL1 or PTK6 or CSK or DYRK1B or TYK2 or MET or EPHB6 or TESK1 or PTK7 or TTK or CLK4 or PDGFRB or EPHA4 or DYRK2 or EPHB2 or TEC or MAP2K5 or IGF1R or LMTK3 or EPHA2 or ABL2 or DYRK3 or FER or MERTK or DYRK1A or FGFR4 or JAK1 or RYK or MST1R or LMTK2 or AXL or SPRYD3 or PBK or PTK2 or INSR or PEAK1 or TNK1 or YES1 or CLK2 or CLK3 or CSF1R or ROR1 or EPHB4 or SRC or DDR1 or LYN or PRAG1 | -
HMR_7618 | [protein]-tyrosine-phosphate + H2O => [protein]-L-tyrosine + Pi | cytosol | 3.1.3.48 | PTPRU or PTPN3 or PTPN21 or PTPN18 or PTPN23 or CDC14A or PTPRH or CDC14B or DUSP12 or SSH1 or PTPN4 or MTMR3 or CDKN3 or CDC25B or PTPRS or DUSP3 or PTPMT1 or DUSP16 or PTPN6 or PTP4A1 or EYA4 or EPM2A or DUSP22 or DNAJC6 or DUSP1 or DUSP4 or PTPN12 or STYXL1 or PTPRE or PTPRA or DUSP5 or DUSP6 or SSH2 or PTPRF or DUSP10 or ACP1 or DUSP11 or PTPRG or PTPRJ or PTPN14 or PTPRK or PTPRR or PTPDC1 or EYA3 or CDC25C or DUSP23 or PTPN13 or CDC25A or DUSP7 or DUSP18 or PTPN9 or SSH3 or PTPRM or PTPN2 or PTPN11 or PTP4A2 or PTP4A3 or DUSP28 or PTPN1 or CHMP4A or TPTE or DUSP14 | -